iOcol (maureencarey/paradigm): Intracellular demand
Organism: an organism or community that the file does not name
1 reaction.
The model file names no subsystems; reactions are grouped by the subsystem or pathway that their identifiers have in BiGG, VMH, KEGG or MetaCyc, so a group may be only a fragment of its pathway.

Boundary reactions, cytoplasm, leaves the system: biomass.